One subsystem of Faecimonas_intestinavium_corn_gapFilled_adapted (ParkinsonLab/Chicken_microbiome), a genome-scale metabolic model of an organism or community that the file does not name: 4 reactions and 3 genes.

reaction | equation | compartment | EC | gene rule | PMID
Phosphoenolpyruvate:UDP-N-acetyl-D-glucosamine 1-carboxyvinyl-transferase | Phosphoenolpyruvate + UDP-N-acetylglucosamine → Phosphate + UDP-N-acetylglucosamine enolpyruvate | cytosol | 2.5.1.7 | k141_395_10818_9580 | -
UDP-N-acetylmuramate:NADP+ oxidoreductase | H+ + NADH + UDP-N-acetylglucosamine enolpyruvate → NAD + UDP-MurNAc | cytosol | 1.3.1.98, 1.1.1.158 | k141_501_30041_29145 | -
UDP-N-acetylmuramate:NADP+ oxidoreductase | H+ + NADPH + UDP-N-acetylglucosamine enolpyruvate → NADP + UDP-MurNAc | cytosol | 1.3.1.98, 1.1.1.158 | k141_501_30041_29145 | -
D-Glucosamine 1-phosphate 1,6-phosphomutase | D-Glucosamine1-phosphate ⇌ D-Glucosamine phosphate | cytosol | 5.4.2.10 | k141_185_2428_3786 | -

Genes: k141_395_10818_9580, k141_185_2428_3786, k141_501_30041_29145

Subsystem: peptidoglycan recycling I